Glutathione metabolism in Pseudoxanthomonas spadix (strain BD-a59)
Subsystem of Path2Models BMID000000141005, a genome-scale metabolic model of Pseudoxanthomonas spadix (strain BD-a59). It holds 20 reactions and 36 genes.
The model assigns no subsystems; reactions are grouped by the KEGG pathway of their KEGG reaction, so a group may be only a fragment of its pathway. Arrows are two-way because the pipeline did not curate directions.

reaction | equation | compartment | EC | gene rule | PMID
6-phospho-D-gluconate:NADP+ 2-oxidoreductase (decarboxylating) | CO(2) + D-ribulose 5-phosphate(2-) + NADPH <-> 6-phosphonatooxy-D-gluconate + NADP(+) | intracellular | 1.1.1.-, 1.1.1.44 | DSC_14410 or MetaCyc_GH5V_2722_MONOMER | -
D-glucose-6-phosphate:NADP+ 1-oxidoreductase | H(+) + 6-O-phosphono-D-glucono-1,5-lactone + NADPH <-> NADP(+) + beta-D-glucose 6-phosphate(2-) | intracellular | 1.1.1.49 | DSC_01325 or DSC_07140 or MetaCyc_GH5V_68_MONOMER or MetaCyc_GH5V_1242_MONOMER | -
Isocitrate:NADP+ oxidoreductase (decarboxylating) | CO(2) + 2-oxoglutarate + NADPH <-> NADP(+) + isocitrate(3-) | intracellular | 1.1.1.42 | DSC_01665 or DSC_12115 | -
glutathione:NADP+ oxidoreductase | H(+) + glutathione disulfide(2-) + NADPH <-> NADP(+) + 2 glutathione | intracellular | 1.6.4.2, 1.8.1.7 | DSC_06555 or MetaCyc_GH5V_1119_MONOMER | -
glutathione:hydrogen-peroxide oxidoreductase | hydrogen peroxide + 2 glutathione <-> glutathione disulfide(2-) + 2 H2O | intracellular | 1.11.1.9 | DSC_01130 or DSC_07775 or MetaCyc_GH5V_29_MONOMER or MetaCyc_GH5V_1369_MONOMER | -
glutathione:lipid-hydroperoxide oxidoreductase | lipid + glutathione disulfide(2-) + 2 H2O <-> alkyl hydroperoxide + 2 glutathione | intracellular | 1.11.1.12 | MetaCyc_GH5V_29_MONOMER or MetaCyc_GH5V_1369_MONOMER | -
gamma-L-glutamyl-L-cysteine:glycine ligase (ADP-forming) | H(+) + glutathione + ADP + phosphate <-> glycine + ATP + L-gamma-glutamyl-L-cysteinate(1-) | intracellular | 6.3.2.3 | DSC_05290 or MetaCyc_GH5V_864_MONOMER | -
L-glutamate:L-cysteine gamma-ligase (ADP-forming) | H(+) + L-gamma-glutamyl-L-cysteinate(1-) + ADP + phosphate <-> ATP + L-cysteine zwitterion + L-glutamate | intracellular | 6.3.2.2 | DSC_00225 or MetaCyc_GH5V_3044_MONOMER | -
L-cysteinylglycine dipeptidase | H2O + L-cysteinylglycine <-> glycine + L-cysteine zwitterion | intracellular | 3.4.11.1, 3.4.11.2, 3.4.11.23, 3.4.13.-, 3.4.13.18, 3.4.13.3 | DSC_02645 or DSC_14010 | -
R04951 | H2O + R-S-Cysteinylglycine <-> S-alkyl-L-cysteine + glycine | intracellular | 3.4.11.1, 3.4.11.2, 3.4.11.23, 3.4.13.- | DSC_02645 or DSC_14010 | -
(5-Glutamyl)-peptide:amino-acid 5-glutamyltransferase | H2O + R-S-Glutathione <-> H(+) + R-S-Cysteinylglycine + L-glutamate | intracellular | 2.3.2.2 | DSC_03395 or DSC_03400 or DSC_06365 or DSC_09835 | -
glutathione gamma-glutamylaminopeptidase | H2O + glutathione <-> L-cysteinylglycine + L-glutamate | intracellular | 2.3.2.2, 3.4.11.4, 3.4.19.13 | DSC_03395 or DSC_03400 or DSC_06365 or DSC_09835 | -
glutathione:L-amino-acid 5-glutamyltransferase | H(+) + an L-amino acid + glutathione <-> 5-L-glutamyl amino acid + L-cysteinylglycine | intracellular | 2.3.2.2 | DSC_03395 or DSC_03400 or DSC_06365 or DSC_09835 or MetaCyc_GH5V_483_MONOMER or MetaCyc_GH5V_484_MONOMER or MetaCyc_GH5V_1081_MONOMER or MetaCyc_GH5V_1788_MONOMER | -
(5-L-Glutamyl)-L-amino-acid 5-glutamyltransferase (cyclizing) | H(+) + an L-amino acid + 5-oxo-L-prolinate <-> 5-L-glutamyl amino acid | intracellular | 2.3.2.4 | - | -
5-oxo-L-proline amidohydrolase (ATP-hydrolysing) | 2 H2O + ATP + 5-oxo-L-prolinate <-> H(+) + ADP + L-glutamate + phosphate | intracellular | 3.5.2.9 | - | -
RX:glutathione R-transferase | hexyl group + R-S-Glutathione <-> glutathione + RX | intracellular | 2.5.1.18 | DSC_00505 or DSC_01835 or DSC_05080 or DSC_09360 or DSC_09665 | -
gamma-L-glutamyl-L-cysteinyl-glycine:spermidine ligase (ADP-forming) | H(+) + glutathionylspermidinium(2+) + ADP + phosphate <-> spermidine(3+) + ATP + glutathione | intracellular | 6.3.1.8, 6.3.1.9 | MetaCyc_GH5V_46_MONOMER | -
S-adenosylmethioninamine:putrescine 3-aminopropyltransferase | H(+) + spermidine(3+) + 5'-S-methyl-5'-thioadenosine <-> putrescine + S-adenosylmethioninaminium | intracellular | 2.5.1.16 | DSC_00120 or MetaCyc_GH5V_3023_MONOMER | -
S-adenosylmethioninamine:spermidine 3-aminopropyltransferase | H(+) + 5'-S-methyl-5'-thioadenosine + spermine(4+) <-> spermidine(3+) + S-adenosylmethioninaminium | intracellular | 2.5.1.16, 2.5.1.22 | DSC_00120 | -
S-adenosylmethioninamine:cadaverine 3-aminopropyltransferase | H(+) + 5'-S-methyl-5'-thioadenosine + aminopropylcadaverine <-> S-adenosylmethioninaminium + cadaverine | intracellular | 2.5.1.16 | DSC_00120 | -